One subsystem of iECABU_c1320 (pascalaldo/bigg_models_data), a genome-scale metabolic model of an organism or community that the file does not name: 9 reactions and 12 genes.
The model file names no subsystems; reactions are grouped by the subsystem or pathway that their identifiers have in BiGG, VMH, KEGG or MetaCyc, so a group may be only a fragment of its pathway.

1. alanine racemase, EC 5.1.1.1
   L-Alanine ⇌ D-Alanine  (cytosol)
   Genes: ECABU_c14560 or ECABU_c45820

2. D-Amino acid dehydrogenase, EC 1.4.99.1
   D-Alanine + Flavin adenine dinucleotide oxidized + H2O → Flavin adenine dinucleotide reduced + Ammonium + Pyruvate  (cytosol)
   Genes: ECABU_c14550

3. L-alanine transaminase, EC 2.6.1.2
   2-Oxoglutarate + L-Alanine ⇌ L-Glutamate + Pyruvate  (cytosol)
   Genes: ECABU_c26220 or ECABU_c26990

4. aspartate transaminase, EC 2.6.1.1
   2-Oxoglutarate + L-Aspartate ⇌ L-Glutamate + Oxaloacetate  (cytosol)
   Genes: ECABU_c09670

5. L-asparaginase, EC 3.5.1.1, 3.5.1.38, 3.5.5.4
   L-Asparagine + H2O → L-Aspartate + Ammonium  (periplasm)
   Genes: ECABU_c32440

6. L-asparaginase, EC 3.5.1.1, 3.5.1.38, 3.5.5.4
   L-Asparagine + H2O → L-Aspartate + Ammonium  (cytosol)
   Genes: ECABU_c20260 or ECABU_c08690

7. asparagine synthase (glutamine-hydrolysing), EC 6.3.5.4
   L-Aspartate + ATP + L-Glutamine + H2O → AMP + L-Asparagine + L-Glutamate + H+ + Diphosphate  (cytosol)
   Genes: ECABU_c07190

8. asparagine synthetase, EC 6.3.1.1, 6.3.5.4
   L-Aspartate + ATP + Ammonium → AMP + L-Asparagine + H+ + Diphosphate  (cytosol)
   Genes: ECABU_c42290

9. L-aspartase, EC 4.3.1.1
   L-Aspartate → Fumarate + Ammonium  (cytosol)
   Genes: ECABU_c46940

Subsystem: Alanine and Aspartate Metabolism